Fatty Acid Degradation in an organism or community that the file does not name
Subsystem of P2_A4 (Mvgnu/glyclact), a genome-scale metabolic model of an organism or community that the file does not name. It holds 4 reactions and 2 genes.
The model file names no subsystems; reactions are grouped by the subsystem or pathway that their identifiers have in BiGG, VMH, KEGG or MetaCyc, so a group may be only a fragment of its pathway.

1. Acyl-CoA dehydrogenase (hexanoyl-CoA) (ACOAD2), EC 1.3.1.44
   H+ + Trans-Hex-2-enoyl-CoA + NADH <-> Hexanoyl-CoA (n-C6:0CoA) + NAD+  (cytosol)
   Genes: OOCKOHEF_02646

2. Acyl-CoA dehydrogenase (octanoyl-CoA) (ACOAD3), EC 1.3.99.3
   NAD+ + Octanoyl-CoA (n-C8:0CoA) <-> H+ + NADH + Trans-Oct-2-enoyl-CoA  (cytosol)
   Genes: OOCKOHEF_02646

3. Acyl-CoA dehydrogenase (tetradecanoyl-CoA) (ACOAD6), EC 1.3.99.3
   NAD+ + Tetradecanoyl-CoA (n-C14:0CoA) <-> H+ + NADH + Trans-Tetradec-2-enoyl-CoA  (cytosol)
   Genes: OOCKOHEF_02646

4. HBCH
   (S)-3-Hydroxybutanoyl-CoA + 4 H+ -> Crotonyl-CoA + H2O  (cytosol)
   Genes: OOCKOHEF_02177